One subsystem of Path2Models BMID000000141400, a genome-scale metabolic model of Lawsonia intracellularis (strain PHE/MN1-00): 5 reactions and 4 genes.
The model assigns no subsystems; reactions are grouped by the KEGG pathway of their KEGG reaction, so a group may be only a fragment of its pathway. Arrows are two-way because the pipeline did not curate directions.

1. Hydrogen selenide:NADP+ oxidoreductase, EC 1.8.1.2, 1.8.1.9
   2 H(+) + 3 H2O + 3 NADP(+) + hydrogen selenide <-> 5 H(+) + selenous acid + 3 NADPH  (intracellular)
   Genes: LI0366
   KEGG R03596

2. Selenomethionine:tRNAMet ligase (AMP-forming), EC 6.1.1.10
   diphosphate(3-) + AMP + Sem-tRNA(Met) <-> L-selenomethionine + ATP + tRNA(Met)  (intracellular)
   Genes: LI1183
   KEGG R04773

3. selenophosphate:L-seryl-tRNASec selenium transferase, EC 2.9.1.1
   H(+) + phosphate + L-selenocysteinyl-tRNA(Sec) <-> selenophosphate + L-seryl-tRNA(Sec)  (intracellular)
   Genes: LI0132 or MetaCyc_GH6E_136_MONOMER
   KEGG R08219

4. ATP:selenide, water phosphotransferase, EC 2.7.9.3
   H2O + ATP + hydrogen selenide <-> H(+) + selenophosphate + AMP + phosphate  (intracellular)
   KEGG R03595

5. methaneselenol:NADP+ oxidoreductase, EC 1.8.1.9
   2 H2O + 2 NADP(+) + methylselenol <-> 2 H(+) + Methylselenic acid + 2 NADPH  (intracellular)
   Genes: LI0366
   KEGG R09372

Genes: LI0366, LI1183, LI0132, MetaCyc_GH6E_136_MONOMER

Subsystem: Selenocompound metabolism